# Fatty acid degradation - Cupriavidus sp. USMAA2-4
KEGG pathway cuu00071
Organism: Cupriavidus sp. USMAA2-4 (Prokaryotes > Bacteria > Betaproteobacteria > Cupriavidus)
Genes are placed on KEGG's reference pathway by orthology. The organism may not use every step.
Class: Metabolism > Lipid metabolism

[beta-Oxidation (module M00087, complete in this genome)]
Step 1: Palmitoyl-CoA => trans-Hexadec-2-enoyl-CoA. Palmitoyl-CoA + FAD <=> trans-Hexadec-2-enoyl-CoA + FADH2 (R01279, EC 1.3.8.7, 1.3.8.8, 1.3.99.-). Catalysed by acyl-CoA dehydrogenase: BKK79_04455, BKK79_04630, BKK79_04775, BKK79_14475, BKK79_24840, BKK79_24895, BKK79_25365, BKK79_27625, BKK79_28345, BKK79_33580; long-chain-acyl-CoA dehydrogenase: BKK79_28585, BKK79_32585; acyl-CoA dehydrogenase: BKK79_22550.
Step 2: trans-Hexadec-2-enoyl-CoA <=> (S)-3-Hydroxyhexadecanoyl-CoA. (S)-3-Hydroxyhexadecanoyl-CoA <=> trans-Hexadec-2-enoyl-CoA + H2O (R04738, EC 4.2.1.17). Catalysed by enoyl-CoA hydratase: BKK79_13290.
Step 3: (S)-3-Hydroxyhexadecanoyl-CoA <=> 3-Oxopalmitoyl-CoA. (S)-3-Hydroxyhexadecanoyl-CoA + NAD+ <=> 3-Oxopalmitoyl-CoA + NADH + H+ (R04737, EC 1.1.1.35). Catalysed by 3-hydroxyacyl-CoA dehydrogenase: BKK79_01350, BKK79_04480, BKK79_08250, BKK79_20855, BKK79_31395, BKK79_32400.
Step 4: 3-Oxopalmitoyl-CoA <=> Tetradecanoyl-CoA + Acetyl-CoA. Tetradecanoyl-CoA + Acetyl-CoA <=> CoA + 3-Oxopalmitoyl-CoA (R03991, EC 2.3.1.16). Catalysed by acetyl-CoA acyltransferase: BKK79_01360, BKK79_04815, BKK79_06265, BKK79_08245, BKK79_14490, BKK79_20850, BKK79_28715, BKK79_31400.
Step 5: Tetradecanoyl-CoA => trans-Tetradec-2-enoyl-CoA. Tetradecanoyl-CoA + FAD <=> trans-Tetradec-2-enoyl-CoA + FADH2 (R03990, EC 1.3.8.7, 1.3.8.8, 1.3.99.-). Catalysed by acyl-CoA dehydrogenase: BKK79_04455, BKK79_04630, BKK79_04775, BKK79_14475, BKK79_24840, BKK79_24895, BKK79_25365, BKK79_27625, BKK79_28345, BKK79_33580; long-chain-acyl-CoA dehydrogenase: BKK79_28585, BKK79_32585; acyl-CoA dehydrogenase: BKK79_22550.
Step 6: trans-Tetradec-2-enoyl-CoA <=> (S)-3-Hydroxytetradecanoyl-CoA. (S)-3-Hydroxytetradecanoyl-CoA <=> trans-Tetradec-2-enoyl-CoA + H2O (R04740, EC 4.2.1.17). Catalysed by enoyl-CoA hydratase: BKK79_13290.
Step 7: (S)-3-Hydroxytetradecanoyl-CoA <=> 3-Oxotetradecanoyl-CoA. (S)-3-Hydroxytetradecanoyl-CoA + NAD+ <=> 3-Oxotetradecanoyl-CoA + NADH (R04739, EC 1.1.1.35). Catalysed by 3-hydroxyacyl-CoA dehydrogenase: BKK79_01350, BKK79_04480, BKK79_08250, BKK79_20855, BKK79_31395, BKK79_32400.
Step 8: 3-Oxotetradecanoyl-CoA <=> Lauroyl-CoA + Acetyl-CoA. Lauroyl-CoA + Acetyl-CoA <=> CoA + 3-Oxotetradecanoyl-CoA (R03858, EC 2.3.1.16). Catalysed by acetyl-CoA acyltransferase: BKK79_01360, BKK79_04815, BKK79_06265, BKK79_08245, BKK79_14490, BKK79_20850, BKK79_28715, BKK79_31400.
Step 9: Lauroyl-CoA => 2-trans-Dodecenoyl-CoA. Lauroyl-CoA + FAD <=> 2-trans-Dodecenoyl-CoA + FADH2 (R03857, EC 1.3.8.7, 1.3.8.8, 1.3.99.-). Catalysed by acyl-CoA dehydrogenase: BKK79_04455, BKK79_04630, BKK79_04775, BKK79_14475, BKK79_24840, BKK79_24895, BKK79_25365, BKK79_27625, BKK79_28345, BKK79_33580; long-chain-acyl-CoA dehydrogenase: BKK79_28585, BKK79_32585; acyl-CoA dehydrogenase: BKK79_22550.
Step 10: 2-trans-Dodecenoyl-CoA <=> (S)-3-Hydroxydodecanoyl-CoA. (S)-3-Hydroxydodecanoyl-CoA <=> 2-trans-Dodecenoyl-CoA + H2O (R04170, EC 4.2.1.17). Catalysed by enoyl-CoA hydratase: BKK79_13290.
Step 11: (S)-3-Hydroxydodecanoyl-CoA <=> 3-Oxododecanoyl-CoA. (S)-3-Hydroxydodecanoyl-CoA + NAD+ <=> 3-Oxododecanoyl-CoA + NADH + H+ (R04741, EC 1.1.1.35). Catalysed by 3-hydroxyacyl-CoA dehydrogenase: BKK79_01350, BKK79_04480, BKK79_08250, BKK79_20855, BKK79_31395, BKK79_32400.
Step 12: 3-Oxododecanoyl-CoA <=> Decanoyl-CoA + Acetyl-CoA. Decanoyl-CoA + Acetyl-CoA <=> CoA + 3-Oxododecanoyl-CoA (R04742, EC 2.3.1.16). Catalysed by acetyl-CoA acyltransferase: BKK79_01360, BKK79_04815, BKK79_06265, BKK79_08245, BKK79_14490, BKK79_20850, BKK79_28715, BKK79_31400.
Step 13: Decanoyl-CoA => trans-Dec-2-enoyl-CoA. Decanoyl-CoA + FAD <=> trans-Dec-2-enoyl-CoA + FADH2 (R04754, EC 1.3.8.7, 1.3.8.8, 1.3.99.-). Catalysed by acyl-CoA dehydrogenase: BKK79_04455, BKK79_04630, BKK79_04775, BKK79_14475, BKK79_24840, BKK79_24895, BKK79_25365, BKK79_27625, BKK79_28345, BKK79_33580; long-chain-acyl-CoA dehydrogenase: BKK79_28585, BKK79_32585; acyl-CoA dehydrogenase: BKK79_22550.
Step 14: trans-Dec-2-enoyl-CoA <=> (S)-Hydroxydecanoyl-CoA. (S)-Hydroxydecanoyl-CoA <=> trans-Dec-2-enoyl-CoA + H2O (R04744, EC 4.2.1.17). Catalysed by enoyl-CoA hydratase: BKK79_13290.
Step 15: (S)-Hydroxydecanoyl-CoA <=> 3-Oxodecanoyl-CoA. (S)-Hydroxydecanoyl-CoA + NAD+ <=> 3-Oxodecanoyl-CoA + NADH + H+ (R04743, EC 1.1.1.35). Catalysed by 3-hydroxyacyl-CoA dehydrogenase: BKK79_01350, BKK79_04480, BKK79_08250, BKK79_20855, BKK79_31395, BKK79_32400.
Step 16: 3-Oxodecanoyl-CoA <=> Octanoyl-CoA + Acetyl-CoA. Octanoyl-CoA + Acetyl-CoA <=> CoA + 3-Oxodecanoyl-CoA (R03778, EC 2.3.1.16). Catalysed by acetyl-CoA acyltransferase: BKK79_01360, BKK79_04815, BKK79_06265, BKK79_08245, BKK79_14490, BKK79_20850, BKK79_28715, BKK79_31400.
Step 17: Octanoyl-CoA => trans-Oct-2-enoyl-CoA. Octanoyl-CoA + FAD <=> trans-Oct-2-enoyl-CoA + FADH2 (R03777, EC 1.3.8.7, 1.3.8.8, 1.3.99.-). Catalysed by acyl-CoA dehydrogenase: BKK79_04455, BKK79_04630, BKK79_04775, BKK79_14475, BKK79_24840, BKK79_24895, BKK79_25365, BKK79_27625, BKK79_28345, BKK79_33580; long-chain-acyl-CoA dehydrogenase: BKK79_28585, BKK79_32585; acyl-CoA dehydrogenase: BKK79_22550.
Step 18: trans-Oct-2-enoyl-CoA <=> (S)-3-Hydroxyoctanoyl-CoA. (S)-3-Hydroxyoctanoyl-CoA <=> trans-Oct-2-enoyl-CoA + H2O (R04746, EC 4.2.1.17). Catalysed by enoyl-CoA hydratase: BKK79_13290.
Step 19: (S)-3-Hydroxyoctanoyl-CoA <=> 3-Oxooctanoyl-CoA. (S)-3-Hydroxyoctanoyl-CoA + NAD+ <=> 3-Oxooctanoyl-CoA + NADH + H+ (R04745, EC 1.1.1.35). Catalysed by 3-hydroxyacyl-CoA dehydrogenase: BKK79_01350, BKK79_04480, BKK79_08250, BKK79_20855, BKK79_31395, BKK79_32400.
Step 20: 3-Oxooctanoyl-CoA <=> Hexanoyl-CoA + Acetyl-CoA. Hexanoyl-CoA + Acetyl-CoA <=> CoA + 3-Oxooctanoyl-CoA (R04747, EC 2.3.1.16). Catalysed by acetyl-CoA acyltransferase: BKK79_01360, BKK79_04815, BKK79_06265, BKK79_08245, BKK79_14490, BKK79_20850, BKK79_28715, BKK79_31400.
Step 21: Hexanoyl-CoA => trans-Hex-2-enoyl-CoA. Hexanoyl-CoA + FAD <=> trans-Hex-2-enoyl-CoA + FADH2 (R04751, EC 1.3.8.1, 1.3.8.7, 1.3.8.8, 1.3.99.-). Catalysed by butyryl-CoA dehydrogenase: BKK79_09690; acyl-CoA dehydrogenase: BKK79_04455, BKK79_04630, BKK79_04775, BKK79_14475, BKK79_24840, BKK79_24895, BKK79_25365, BKK79_27625, BKK79_28345, BKK79_33580; long-chain-acyl-CoA dehydrogenase: BKK79_28585, BKK79_32585; acyl-CoA dehydrogenase: BKK79_22550.
Step 22: trans-Hex-2-enoyl-CoA <=> (S)-Hydroxyhexanoyl-CoA. (S)-Hydroxyhexanoyl-CoA <=> trans-Hex-2-enoyl-CoA + H2O (R04749, EC 4.2.1.17). Catalysed by enoyl-CoA hydratase: BKK79_13290.
Step 23: (S)-Hydroxyhexanoyl-CoA <=> 3-Oxohexanoyl-CoA. (S)-Hydroxyhexanoyl-CoA + NAD+ <=> 3-Oxohexanoyl-CoA + NADH + H+ (R04748, EC 1.1.1.35). Catalysed by 3-hydroxyacyl-CoA dehydrogenase: BKK79_01350, BKK79_04480, BKK79_08250, BKK79_20855, BKK79_31395, BKK79_32400.
Step 24: 3-Oxohexanoyl-CoA <=> Butanoyl-CoA + Acetyl-CoA. Acetyl-CoA + Butanoyl-CoA <=> CoA + 3-Oxohexanoyl-CoA (R01177, EC 2.3.1.16, 2.3.1.9). Catalysed by acetyl-CoA C-acetyltransferase: BKK79_02720, BKK79_09700, BKK79_19440, BKK79_19480, BKK79_24915, BKK79_32465, BKK79_35040, BKK79_01360, BKK79_20850, BKK79_28715, BKK79_31400; acetyl-CoA acyltransferase: BKK79_01360, BKK79_04815, BKK79_06265, BKK79_08245, BKK79_14490, BKK79_20850, BKK79_28715, BKK79_31400.
Step 25: Butanoyl-CoA => Crotonoyl-CoA. Butanoyl-CoA + FAD <=> FADH2 + Crotonoyl-CoA (R01175, EC 1.3.8.1, 1.3.8.7, 1.3.99.-). Catalysed by butyryl-CoA dehydrogenase: BKK79_09690; acyl-CoA dehydrogenase: BKK79_04455, BKK79_04630, BKK79_04775, BKK79_14475, BKK79_24840, BKK79_24895, BKK79_25365, BKK79_27625, BKK79_28345, BKK79_33580; acyl-CoA dehydrogenase: BKK79_22550.
Step 26: Crotonoyl-CoA <=> (S)-3-Hydroxybutanoyl-CoA. (S)-3-Hydroxybutanoyl-CoA <=> Crotonoyl-CoA + H2O (R03026, EC 4.2.1.17). Catalysed by enoyl-CoA hydratase: BKK79_13290.
Step 27: (S)-3-Hydroxybutanoyl-CoA <=> Acetoacetyl-CoA. (S)-3-Hydroxybutanoyl-CoA + NAD+ <=> Acetoacetyl-CoA + NADH + H+ (R01975, EC 1.1.1.35). Catalysed by 3-hydroxyacyl-CoA dehydrogenase: BKK79_01350, BKK79_04480, BKK79_08250, BKK79_20855, BKK79_31395, BKK79_32400.
Step 28: Acetoacetyl-CoA <=> Acetyl-CoA. 2 Acetyl-CoA <=> CoA + Acetoacetyl-CoA (R00238, EC 2.3.1.16, 2.3.1.9). Catalysed by acetyl-CoA C-acetyltransferase: BKK79_02720, BKK79_09700, BKK79_19440, BKK79_19480, BKK79_24915, BKK79_32465, BKK79_35040, BKK79_01360, BKK79_20850, BKK79_28715, BKK79_31400; acetyl-CoA acyltransferase: BKK79_01360, BKK79_04815, BKK79_06265, BKK79_08245, BKK79_14490, BKK79_20850, BKK79_28715, BKK79_31400.

[Further reactions]
  Hexadecanoic acid <=> Palmitoyl-CoA. ATP + Hexadecanoic acid + CoA <=> AMP + Palmitoyl-CoA + Diphosphate (R01280, EC 6.2.1.3). Catalysed by long-chain-fatty-acid---CoA ligase: BKK79_04470, BKK79_04485, BKK79_09045, BKK79_12910, BKK79_13385, BKK79_13395, BKK79_24890, BKK79_28300, BKK79_28520, BKK79_31405, BKK79_31480, BKK79_31810.
  Glutaryl-CoA => Crotonoyl-CoA. Glutaryl-CoA + FAD <=> FADH2 + Crotonoyl-CoA + CO2 (R02487, EC 1.3.8.6). Catalysed by glutaryl-CoA dehydrogenase: BKK79_16310.
  Primary alcohol <=> Aldehyde. Primary alcohol + NAD+ <=> Aldehyde + NADH + H+ (R00623, EC 1.1.1.1). Catalysed by S-(hydroxymethyl)glutathione dehydrogenase / alcohol dehydrogenase: BKK79_15640, BKK79_23760, BKK79_28790, BKK79_31170; alcohol dehydrogenase, propanol-preferring: BKK79_17655, BKK79_21280, BKK79_22090.
  Aldehyde <=> Fatty acid. Aldehyde + NAD+ + H2O <=> Fatty acid + NADH + H+ (R00631, EC 1.2.1.3). Catalysed by aldehyde dehydrogenase (NAD+): BKK79_02600, BKK79_05990.
  Fatty acid => alpha-Hydroxy fatty acid. [Reduced NADPH---hemoprotein reductase] + Fatty acid + Oxygen <=> alpha-Hydroxy fatty acid + [Oxidized NADPH---hemoprotein reductase] + H2O (R04121, EC 1.14.14.1). Catalysed by cytochrome P450 / NADPH-cytochrome P450 reductase: BKK79_11700.

[Modules complete in this genome]
  beta-Oxidation, acyl-CoA synthesis (M00086)
  beta-Oxidation (M00087)
